657310.3 (emmamglass/PATHGENN): Vitamin B6 metabolism
Organism: Enterococcus faecalis
7 reactions and 5 genes.
The model file names no subsystems; reactions are grouped by the subsystem or pathway that their identifiers have in BiGG, VMH, KEGG or MetaCyc, so a group may be only a fragment of its pathway.
Gene identifiers with a prefix, such as ooe:OEOE_0510, appear to be sequence matches in KEGG and can belong to other species.

- Pyridoxol + NADP <=> Pyridoxal + NADPH + H+ in the cytosol. PYRIDOXINE-4-DEHYDROGENASE-RXN (EC 1.1.1.65), encoded by ooe:OEOE_0510.
- ATP + Pyridoxal <=> Pyridoxal phosphate + ADP + H+ in the cytosol. Rxnbwi-11.D (EC 2.7.1.35), encoded by efa:EF0202 or efl:EF62_2331.
- ATP + Pyridoxol <=> Pyridoxine phosphate + ADP + H+ in the cytosol. 2.7.1.35 (Plastidal) (EC 2.7.1.-), encoded by efa:EF0202 or efl:EF62_2331.
- PM + ATP <=> Pyridoxamine phosphate + ADP + H+ in the cytosol. 2.7.1.35 (Plastidal), encoded by efa:EF0202 or efl:EF62_2331.
- 4-(Phosphonooxy)-threonine + H2O => 4-Hydroxy-L-threonine + Phosphate in the cytosol. O-Phospho-4-hydroxy-L-threonine phospho-lyase (adding water) (EC 4.2.3.1), encoded by efi:OG1RF_11852.
- NAD + 4-(Phosphonooxy)-threonine <=> 2-Amino-3-oxo-4-phosphonooxybutyrate + NADH + H+ in the cytosol. NAD-dependent threonine 4-phosphate dehydrogenase (EC 1.1.1.262), encoded by rhj:HZY79_12550.
- H+ + 2-Amino-3-oxo-4-phosphonooxybutyrate => 3-Amino-2-oxopropyl phosphate + CO2 in the cytosol. rxn05116, encoded by rhj:HZY79_12550.